Latilactobacillus_curvatus_ELA214059__testmultiplegenomes.RAST.fbamodel (TheMEMOLab/SalmonMicrobialGenomeAtlas_SMGA): genome-scale metabolic model of Latilactobacillus curvatus
File Latilactobacillus_curvatus_ELA214059__testmultiplegenomes.RAST.fbamodel.sbml in the GitHub repository TheMEMOLab/SalmonMicrobialGenomeAtlas_SMGA.

The model has 807 reactions, 902 metabolites and 492 genes. Metabolites by compartment: cytosol_0 698, extracellular_0 204.
The model file names no subsystems; reactions are grouped by the subsystem or pathway that their identifiers have in BiGG, VMH, KEGG or MetaCyc, so a group may be only a fragment of its pathway.

Subsystems (reactions, genes):
- Reactions with no subsystem: 194, 170
- Transport: 115, 85
- Exchange and demand reactions: 103, 0
- Purine metabolism: 51, 47
- Pyrimidine metabolism: 49, 28
- Glycolysis / Gluconeogenesis: 16, 22
- Lipopolysaccharide biosynthesis: 16, 1
- Porphyrin and chlorophyll metabolism: 15, 3
- Amino sugar and nucleotide sugar metabolism: 12, 14
- Ubiquinone and other terpenoid-quinone biosynthesis: 11, 1
- Pentose phosphate pathway: 10, 9
- Alanine, aspartate and glutamate metabolism: 10, 10
- Terpenoid backbone biosynthesis: 10, 9
- Pantothenate and CoA biosynthesis: 9, 6
- One carbon pool by folate: 9, 6
- Galactose metabolism: 8, 8
- Peptidoglycan biosynthesis: 8, 6
- Nicotinate and nicotinamide metabolism: 7, 5
- Glycine, serine and threonine metabolism: 7, 9
- Pyruvate metabolism: 6, 7
- Fatty acid elongation: 6, 1
- Streptomycin biosynthesis: 6, 14
- Arginine and proline metabolism: 6, 3
- Cysteine and methionine metabolism: 6, 6
- Thiamine metabolism: 6, 6
- Fatty acid biosynthesis: 6, 2
- Glycerophospholipid metabolism: 5, 5
- Phenylalanine, tyrosine and tryptophan biosynthesis: 5, 5
- Starch and sucrose metabolism: 5, 8
- Methane metabolism: 4, 3
- Propanoate metabolism: 4, 5
- Glyoxylate and dicarboxylate metabolism: 4, 5
- Fructose and mannose metabolism: 4, 6
- Lysine biosynthesis: 4, 2
- Glutathione metabolism: 3, 2
- Folate biosynthesis: 3, 3
- D-Glutamine and D-glutamate metabolism: 3, 3
- glycerol-3-phosphate to cytochrome bo oxidase electron transfer: 2, 1
- Taurine and hypotaurine metabolism: 2, 4
- Phenylalanine metabolism: 2, 3
- Riboflavin metabolism: 2, 1
- Carbon fixation in photosynthetic organisms: 2, 2
- Glycerolipid metabolism: 2, 3
- Inositol phosphate metabolism: 2, 1
- Pentose and glucuronate interconversions: 2, 5
- Lipoic acid metabolism: 2, 1
- Vitamin B6 metabolism: 2, 1
- D-Alanine metabolism: 2, 3
- Valine, leucine and isoleucine biosynthesis: 2, 1
- superpathway of chorismate metabolism: 2, 0
- Lipid A-core biosynthesis (E. coli K-12): 2, 0
- (aminomethyl)phosphonate degradation: 1, 1
- Fatty Acid Degradation: 1, 1
- glycerol degradation I: 1, 3
- 1,3-propanediol biosynthesis (engineered): 1, 1
- Carbon fixation pathways in prokaryotes: 1, 1
- superoxide radicals degradation: 1, 1
- ATP biosynthesis: 1, 7
- superpathway of methylglyoxal degradation: 1, 1
- aerobic respiration I (cytochrome c): 1, 3
- sedoheptulose bisphosphate bypass: 1, 1
- pentose phosphate pathway (oxidative branch) I: 1, 1
- Butanoate metabolism: 1, 1
- methanogenesis from H2 and CO2: 1, 2
- Biosynthesis of siderophore group nonribosomal peptides: 1, 2
- Nitrogen metabolism: 1, 0
- Synthesis and degradation of ketone bodies: 1, 1
- Lysine degradation: 1, 0
- Butirosin and neomycin biosynthesis: 1, 1
- rubber biosynthesis: 1, 1
- glycerol degradation V: 1, 4
- heterolactic fermentation: 1, 2
- Tryptophan metabolism: 1, 0
- ophiobolin F biosynthesis: 1, 2
- Sulfur metabolism: 1, 3
- enterobacterial common antigen biosynthesis: 1, 1
- Valine, leucine and isoleucine degradation: 1, 1
- Benzoate degradation: 1, 1
- 9-decynoate biosynthesis: 1, 1
- thiamine diphosphate biosynthesis I (E. coli): 1, 1
- L-lysine degradation VII: 1, 0
- pyruvate fermentation to acetate and lactate I: 1, 4
- iron reduction and absorption: 1, 0
- Biotin metabolism: 1, 0

Biomass reaction GramNegativeBiomass auto biomass: 0.00280616 2-Demethylmenaquinone 8 + 0.00280616 Zn2+ + 0.00280616 Mn2+ + 0.200831 L-Asparagine + 0.0250106 Peptidoglycan polymer (n subunits) + 40.1102 ATP + 0.246697 L-Arginine + 0.211073 L-Threonine + 0.0908319 UTP + 0.00280616 Cl- + 0.0185855 dATP + 0.00280616 Pyridoxal phosphate + 0.0311453 phosphatidylethanolamine dioctadecanoyl + 0.0841036 CTP + 0.00280616 Heme + 0.00280616 Spermidine + 0.200831 L-Aspartate + 0.0761465 L-Cysteine + 0.00280616 K+ + 0.00280616 S-Adenosyl-L-methionine + 0.0250106 Bactoprenyl diphosphate + 0.179456 L-Serine + 0.00280616 Ca2+ + 0.352233 L-Valine + 0.0250106 core oligosaccharide lipid A + 0.00280616 CoA + 0.0472019 L-Tryptophan + 0.00280616 TPP + 0.00280616 Menaquinone 8 + 0.00280616 fe3 + 0.00280616 NADP + 0.154519 L-Phenylalanine + 0.127801 L-Methionine + 0.219088 L-Glutamine + 0.0311453 Stearoylcardiolipin (B. subtilis) + 0.0792636 L-Histidine + 0.00280616 Siroheme + 0.00280616 Fe2+ + 0.375389 L-Leucine + 0.241799 L-Isoleucine + 0.00280616 GSH + 0.00280616 FAD + RNA transcription + 0.00280616 5-Methyltetrahydrofolate + 0.00280616 BIOT + 0.00280616 Cu2+ + 0.0311453 Phosphatidylglycerol dioctadecanoyl + 0.00280616 10-Formyltetrahydrofolate + 0.427934 L-Alanine + 0.00280616 Co2+ + 0.00280616 UDP-N-acetylglucosamine + 0.184355 L-Proline + 0.00280616 FMN + 0.135407 GTP + 35.5403 H2O + 0.00280616 ACP + Protein biosynthesis + 0.0134585 dCTP + 0.285438 L-Lysine + 0.00280616 Tetrahydrofolate + 0.00280616 Ubiquinone-8 + 0.00280616 Calomide + 0.00280616 Sulfate + 0.00280616 Mg + 0.0185855 TTP + 0.00280616 Putrescine + 0.0134585 dGTP + 0.00280616 NAD + 0.00280616 Riboflavin + 0.50987 Glycine + 0.219088 L-Glutamate + DNA replication + 0.120677 L-Tyrosine => 0.00280616 Dimethylbenzimidazole + 0.00280616 apo-ACP + 0.484606 PPi + 0.00280616 Cobinamide + 40 H+ + 40 ADP + 0.0250106 Peptidoglycan polymer (n-1 subunits) + 39.9972 Phosphate + Biomass